One subsystem of AGORA2 Staphylococcus aureus subsp aureus 21343, a genome-scale metabolic model of Staphylococcus aureus subsp aureus 21343, version 2.01: 5 reactions and 5 genes.

- (S)-2-Acetolactate + H+ => (R)-Acetoin + CO2 in the cytosol. acetolactate decarboxylase (EC 4.1.1.5), encoded by SA21343_RS11785 or SA21343_RS07250. MetaNetX MNXR79588.
- (R)-Acetoin + CoA + NAD+ <=> Acetaldehyde + Acetyl-CoA + H+ + NADH in the cytosol. acetoin dehydrogenase complex (EC 2.3.1.190), no gene assigned. MetaNetX MNXR9077.
- R R 2 3 Butanediol + NAD+ <=> (R)-Acetoin + H+ + NADH in the cytosol. R R butanediol dehydrogenase (EC 1.1.1.4), encoded by SA21343_RS12080. MetaNetX MNXR79587.
- crotonoyl-CoA(4-) + H+ + NADH <=> Butanoyl-CoA + NAD+ in the cytosol. acyl-CoA dehydrogenase (butanoyl-CoA) (EC 1.3.8.1), encoded by SA21343_RS13810 or SA21343_RS10385. MetaNetX MNXR410.
- H+ + trans-Hex-2-enoyl-CoA + NADH <=> Hexanoyl-CoA (n-C6:0CoA) + NAD+ in the cytosol. acyl-CoA dehydrogenase (hexanoyl-CoA) (EC 1.3.8.1), encoded by SA21343_RS10385 or SA21343_RS13810. MetaNetX MNXR413.

Subsystem: Butanoate metabolism